One subsystem of AGORA2 Helicobacter pylori GAM260ASi, a genome-scale metabolic model of Helicobacter pylori GAM260ASi, version 2.01: 4 reactions and 6 genes.
Reactions are grouped by the subsystem they have in other AGORA2 strains.

- 2 Aryl thiol + Hydroperoxide ⇌ H2O + alcohol + Oxidized thiol-containing reductant (R-S-S-R) in the cytoplasm. thiol-containing-reductant:hydroperoxide oxidoreductase, encoded by WP_000961645.1 or WP_000412964.1.
- Acetoacetate + Coenzyme M + NADP+ ⇌ CO2 + NADPH + 2-(2-Oxopropylthio)ethanesulfonate in the cytoplasm. 2-mercaptoethanesulfonate,acetoacetate:NADP+ oxidoreductase, encoded by WP_001952905.1.
- H+ + NADPH + Oxidized thioredoxin ⇌ NADP+ + Reduced thioredoxin in the cytoplasm. Thioredoxin reductase (EC 1.8.1.9), encoded by HMPREF1416_RS10030.
- 2 Reduced glutathione + thiosulfate(2-) ⇌ Oxidized glutathione + Hydrogen sulfide + Sulfite in the cytoplasm. Thiosulfate thiol sulfurtransferase, encoded by HMPREF1416_RS09230 or HMPREF1416_RS09890.

Subsystem: Sulfur metabolism